One subsystem of AGORA2 Agrobacterium tumefaciens CCNWGS0286, a genome-scale metabolic model of Agrobacterium tumefaciens CCNWGS0286, version 2.01: 67 reactions and 44 genes.

1. 2,3-Cyclic UMP 3-nucleotidohydrolase, EC 3.1.4.16
   2,3-cyclic UMP(1-) + H2O -> 3-UMP(2-) + H+  (cytosol)
   Genes: ATCR1_RS00815

2. 2,3-Cyclic CMP 3-nucleotidohydrolase, EC 3.1.4.16
   2,3-Cyclic CMP + H2O -> 3-cmp + H+  (cytosol)
   Genes: ATCR1_RS00815

3. 2,3-Cyclic AMP 3-nucleotidohydrolase, EC 3.1.4.16
   2,3-Cyclic AMP + H2O -> 3-AMP(2-) + H+  (cytosol)
   Genes: ATCR1_RS00815

4. 2,3-Cyclic GMP 3-nucleotidohydrolase, EC 3.1.4.16
   2,3-Cyclic GMP + H2O -> 3-GMP + H+  (cytosol)
   Genes: ATCR1_RS00815

5. Adenylate Kinase, EC 2.7.4.3
   AMP + ATP <-> 2 ADP  (cytosol)
   Genes: 1082932.3.3548_17.peg

6. Adentylate Kinase (GTP), EC 2.7.4.10, 2.7.4.4
   AMP + GTP <-> ADP + GDP  (cytosol)
   Genes: 1082932.3.3548_17.peg

7. Adenylate Cyclase, EC 4.6.1.1
   ATP -> 3,5-cyclic AMP(1-) + Diphosphate  (cytosol)
   Genes: (ATCR1_RS22515 or ATCR1_RS12280 or ATCR1_RS00570 or ATCR1_RS09310 or ATCR1_RS19300) or (ATCR1_RS12280 or ATCR1_RS22515 or ATCR1_RS00570 or ATCR1_RS09310 or ATCR1_RS19300)

8. ADPribose Diphosphatase, EC 3.6.1.13
   ADPribose + H2O -> AMP + 2 H+ + alpha-D-Ribose 5-phosphate  (cytosol)
   Genes: ATCR1_RS00105

9. Adenylosuccinate Synthase, EC 6.3.4.4
   L-aspartate + GTP + IMP -> N6-(1,2-Dicarboxyethyl)-AMP + GDP + 2 H+ + phosphate  (cytosol)
   Genes: 1082932.3.1172.peg

10. AMP nucleosidase, EC 3.2.2.4
   AMP + H2O -> Adenine + alpha-D-Ribose 5-phosphate  (cytosol)
   Genes: ATCR1_RS23265

11. adenine deaminase, EC 3.5.4.2
   Adenine + H2O + H+ -> Hypoxanthine + Ammonium  (cytosol)
   Genes: ATCR1_RS05930 or ATCR1_RS09065

12. hypoxanthine dehydrogenase, EC 1.17.1.4
   H2O + Hypoxanthine + NAD+ -> H+ + NADH + Xanthine  (cytosol)
   Genes: ATCR1_RS24085 or ATCR1_RS24090 or ATCR1_RS24090

13. Purine-Nucleoside Phosphorylase (Xanthosine), EC 2.4.2.-, 2.4.2.1
   phosphate + xanthosine <-> alpha-D-Ribose 1-phosphate + Xanthine  (cytosol)
   Genes: ATCR1_RS03505 or ATCR1_RS16130

14. Purine-Nucleoside Phosphorylase (Adenosine), EC 2.4.2.1
   Adenosine + phosphate <-> Adenine + alpha-D-Ribose 1-phosphate  (cytosol)
   Genes: ATCR1_RS16130 or ATCR1_RS03505

15. 3, 5-Bisphosphate Nucleotidase, EC 3.1.3.7, 3.1.3.97
   H2O + adenosine 3,5-bismonophosphate(4-) -> AMP + phosphate  (cytosol)
   Genes: ATCR1_RS05855

16. Cytidylate Kinase (CMP), EC 2.7.4.14, 2.7.4.25
   ATP + CMP <-> ADP + CDP  (cytosol)
   Genes: ATCR1_RS19745

17. adenylate kinase (CTP)
   AMP + CTP <-> ADP + CDP  (cytosol)
   Genes: 1082932.3.3548_17.peg

18. Nucleoside-Diphosphate Kinase (ATP:CDP), EC 2.7.4.6
   ATP + CDP <-> ADP + CTP  (cytosol)
   Genes: ATCR1_RS00420

19. dCTP deaminase, EC 3.5.4.13
   CTP + H2O + H+ -> Ammonium + UTP  (cytosol)
   Genes: ATCR1_RS04320

20. CTP Synthase (NH3), EC 6.3.4.2
   ATP + Ammonium + UTP -> ADP + CTP + 2 H+ + phosphate  (cytosol)
   Genes: ATCR1_RS02630

21. Nucleoside-Diphosphate Kinase (ATP:UDP), EC 2.7.4.6
   ATP + UDP <-> ADP + UTP  (cytosol)
   Genes: 1082932.3.89_16.peg

22. Uridine triphosphate:AMP phosphotransferase, EC 2.7.4.10
   AMP + UTP <-> ADP + UDP  (cytosol)
   Genes: 1082932.3.3548_17.peg

23. Ribonucleoside-Diphosphate Reductase (CDP), EC 1.17.4.1
   CDP + Reduced thioredoxin -> dCDP + H2O + Oxidized thioredoxin  (cytosol)
   Genes: ATCR1_RS15840 and ATCR1_RS15845 and ATCR1_RS15835

24. adenylate kinase (dCTP)
   AMP + dCTP <-> ADP + dCDP  (cytosol)
   Genes: 1082932.3.3548_17.peg

25. Cytidylate Kinase (dCMP), EC 2.7.4.13, 2.7.4.14, 2.7.4.25
   ATP + dCMP <-> ADP + dCDP  (cytosol)
   Genes: ATCR1_RS19745

26. Nucleoside-Diphosphate Kinase (ATP:dCDP), EC 2.7.4.6
   ATP + dCDP <-> ADP + dCTP  (cytosol)
   Genes: ATCR1_RS00420

27. dCTP deaminase, EC 3.5.4.13
   dCTP + H2O + H+ -> dUTP + Ammonium  (cytosol)
   Genes: ATCR1_RS04320

28. adenylate kinase (dUTP)
   AMP + dUTP <-> ADP + dUDP  (cytosol)
   Genes: 1082932.3.3548_17.peg

29. Nucleoside-Diphosphate Kinase (ATP:dUDP), EC 2.7.4.6
   ATP + dUDP <-> ADP + dUTP  (cytosol)
   Genes: ATCR1_RS00420

30. Deoxyguanylate Kinase (dGMP:ATP), EC 2.7.4.12, 2.7.4.13, 2.7.4.8
   ATP + dGMP <-> ADP + dGDP  (cytosol)
   Genes: ATCR1_RS16300 or ATCR1_RS00315

31. adenylate kinase (dGTP)
   AMP + dGTP <-> ADP + dGDP  (cytosol)
   Genes: 1082932.3.3548_17.peg

32. Nucleoside-Diphosphate Kinase (ATP:dGDP), EC 2.7.4.6
   ATP + dGDP <-> ADP + dGTP  (cytosol)
   Genes: ATCR1_RS00420

33. Nucleoside triphosphate tripolyhydrolase, EC 3.1.5.1
   dGTP + H2O -> Deoxyguanosine + triphosphate(5-)  (cytosol)
   Genes: ATCR1_RS19180

34. adenylate kinase (Inorganic triphosphate), EC 2.7.4.3
   AMP + triphosphate(5-) <-> ADP + Diphosphate  (cytosol)
   Genes: ATCR1_RS17450

35. Deoxyuridine Kinase (ATP:Deoxyuridine), EC 2.7.1.145, 2.7.1.21
   ATP + Deoxyuridine -> ADP + dUMP + H+  (cytosol)
   Genes: ATCR1_RS05980

36. Thymidylate Synthase, EC 2.1.1.45
   dUMP + 5,10-Methylenetetrahydrofolate -> 7,8-Dihydrofolate + dTMP  (cytosol)
   Genes: 1082932.3.3422_20.peg

37. DTMP Kinase, EC 2.7.4.12, 2.7.4.13, 2.7.4.9
   ATP + dTMP -> ADP + dTDP  (cytosol)
   Genes: ATCR1_RS02080

38. adenylate kinase (dTTP)
   AMP + dTTP <-> ADP + dTDP  (cytosol)
   Genes: 1082932.3.3548_17.peg

39. Nucleoside-Diphosphate Kinase (ATP:dTDP), EC 2.7.4.6
   ATP + dTDP <-> ADP + dTTP  (cytosol)
   Genes: ATCR1_RS00420

40. Deoxyuridine Phosphorylase, EC 2.4.2.1, 2.4.2.2, 2.4.2.3, 2.4.2.4
   Deoxyuridine + phosphate <-> 2-Deoxy-D-ribose 1-phosphate + uracil  (cytosol)
   Genes: ATCR1_RS16130 or ATCR1_RS03505

41. IMP Dehydrogenase, EC 1.1.1.205
   H2O + IMP + NAD+ -> H+ + NADH + Xanthosine 5-phosphate  (cytosol)
   Genes: 1082932.3.1054_19.peg

42. GMP Synthase, EC 6.3.5.2
   ATP + L-glutamine + H2O + Xanthosine 5-phosphate -> AMP + L-glutamate + GMP + 2 H+ + Diphosphate  (cytosol)
   Genes: 1082932.3.3705_17.peg or 1082932.3.743_17.peg

43. Guanylate Kinase (GMP:ATP), EC 2.7.4.8
   ATP + GMP <-> ADP + GDP  (cytosol)
   Genes: ATCR1_RS16300 or ATCR1_RS00315

44. guanylate kinase (GMPdATP), EC 2.7.4.8
   dATP + GMP <-> dADP + GDP  (cytosol)
   Genes: ATCR1_RS00315 or ATCR1_RS16300

45. adenylate kinase (dATP)
   AMP + dATP <-> ADP + dADP  (cytosol)
   Genes: 1082932.3.3548_17.peg

46. Nucleoside-Diphosphate Kinase (ATP:dADP), EC 2.7.4.6
   ATP + dADP <-> ADP + dATP  (cytosol)
   Genes: ATCR1_RS00420

47. ATP:AMP Phosphotransferase Ec:2.7.4.11
   ATP + dAMP(2-) <-> ADP + dADP  (cytosol)
   Genes: ATCR1_RS17450

48. 5-Nucleotidase (GMP), EC 3.1.3.5
   GMP + H2O -> Guanosine + phosphate  (cytosol)
   Genes: ATCR1_RS13205

49. Guanosine ribohydrolase, EC 3.2.2.1
   Guanosine + H2O -> Guanine + D-ribose  (cytosol)
   Genes: ATCR1_RS09060 or ATCR1_RS02485 or ATCR1_RS04705

50. 5-Nucleotidase (XMP), EC 3.1.3.5
   H2O + Xanthosine 5-phosphate -> phosphate + xanthosine  (cytosol)
   Genes: ATCR1_RS13205

51. Xanthosine hydrolase, EC 3.2.2.8
   H2O + xanthosine -> D-ribose + Xanthine  (cytosol)
   Genes: ATCR1_RS02485 or ATCR1_RS09060 or ATCR1_RS04705

52. Inosine hydrolase, EC 3.2.2.8
   H2O + Inosine -> Hypoxanthine + D-ribose  (cytosol)
   Genes: ATCR1_RS04705 or ATCR1_RS02485 or ATCR1_RS09060

53. Nucleoside-Diphosphate Kinase (ATP:GDP), EC 2.7.4.6
   ATP + GDP <-> ADP + GTP  (cytosol)
   Genes: ATCR1_RS00420

54. 5-Nucleotidase (dAMP), EC 3.1.3.5, 3.1.3.89
   dAMP(2-) + H2O -> 2-deoxyadenosine + phosphate  (cytosol)
   Genes: ATCR1_RS13205

55. Deoxyadenosine Deaminase, EC 3.5.4.4
   2-deoxyadenosine + H2O + H+ -> Deoxyinosine + Ammonium  (cytosol)
   Genes: ATCR1_RS16155

56. 5-Nucleotidase (AMP), EC 3.1.3.5
   AMP + H2O -> Adenosine + phosphate  (cytosol)
   Genes: ATCR1_RS13205

57. 5-Nucleotidase (dGMP), EC 3.1.3.5, 3.1.3.89
   dGMP + H2O -> Deoxyguanosine + phosphate  (cytosol)
   Genes: ATCR1_RS13205

58. guanosine-3,5-bis(diphosphate) 3-diphosphatase, EC 3.1.7.2
   H2O + Guanosine 3,5-bis(diphosphate) -> GDP + Diphosphate  (cytosol)
   Genes: ATCR1_RS23165

59. Ribonucleoside-Diphosphate Reductase (ADP), EC 1.17.4.1
   ADP + Reduced thioredoxin -> dADP + H2O + Oxidized thioredoxin  (cytosol)
   Genes: ATCR1_RS15835 and ATCR1_RS15845 and ATCR1_RS15840

60. Ribonucleoside-Diphosphate Reductase (GDP), EC 1.17.4.1
   GDP + Reduced thioredoxin -> dGDP + H2O + Oxidized thioredoxin  (cytosol)
   Genes: ATCR1_RS15835 and ATCR1_RS15840 and ATCR1_RS15845

61. Ribonucleoside-Diphosphate Reductase (UDP), EC 1.17.4.1
   Reduced thioredoxin + UDP -> dUDP + H2O + Oxidized thioredoxin  (cytosol)
   Genes: ATCR1_RS15845 and ATCR1_RS15840 and ATCR1_RS15835

62. Sulfate Adenylyltransferase, EC 2.7.7.4
   ATP + H+ + sulfate -> 5-adenylyl sulfate(2-) + Diphosphate  (cytosol)
   Genes: 1082932.3.4215_10.peg or 1082932.3.4216_9.peg

63. Adenylyl-Sulfate Kinase, EC 2.7.1.25
   5-adenylyl sulfate(2-) + ATP -> ADP + H+ + Phosphoadenosine phosphosulfate  (cytosol)
   Genes: 1082932.3.4216_9.peg

64. Thymidine Kinase (ATP:Thymidine), EC 2.7.1.145, 2.7.1.21
   ATP + Thymidine -> ADP + dTMP + H+  (cytosol)
   Genes: ATCR1_RS05980

65. uridylate kinase (UMP), EC 2.7.4.22
   ATP + UMP -> ADP + UDP  (cytosol)
   Genes: 1082932.3.340_15.peg

66. ITPcytidine 5-phosphotransferase, EC 2.7.4.14
   Cytidine + ITP(3-) -> CMP + H+ + IDP(3-)  (cytosol)
   Genes: ATCR1_RS19745

67. Nucleoside-Diphosphate Kinase (ATP:IDP), EC 2.7.4.6
   ATP + IDP(3-) <-> ADP + ITP(3-)  (cytosol)
   Genes: ATCR1_RS00420

Genes: ATCR1_RS00815, ATCR1_RS05930, ATCR1_RS09065, 1082932.3.3548_17.peg, ATCR1_RS17450, ATCR1_RS22515, ATCR1_RS12280, ATCR1_RS00570, ATCR1_RS09310, ATCR1_RS19300, ATCR1_RS00105, 1082932.3.4216_9.peg, 1082932.3.1172.peg, ATCR1_RS23265, ATCR1_RS05855, ATCR1_RS02630, ATCR1_RS19745, ATCR1_RS16155, ATCR1_RS04320, ATCR1_RS16300, ATCR1_RS00315, ATCR1_RS02080, ATCR1_RS05980, ATCR1_RS16130, ATCR1_RS03505, 1082932.3.3705_17.peg, 1082932.3.743_17.peg, ATCR1_RS09060, ATCR1_RS02485, ATCR1_RS04705, ATCR1_RS24085, ATCR1_RS24090, 1082932.3.1054_19.peg, ATCR1_RS00420, 1082932.3.89_16.peg, ATCR1_RS13205, ATCR1_RS19180, ATCR1_RS23165, ATCR1_RS15835, ATCR1_RS15845, ATCR1_RS15840, 1082932.3.4215_10.peg, 1082932.3.3422_20.peg, 1082932.3.340_15.peg

Subsystem: Nucleotide interconversion